One subsystem of AGORA2 Bacteroides thetaiotaomicron dnLKV9, a genome-scale metabolic model of Bacteroides thetaiotaomicron dnLKV9, version 2.01: 22 reactions and 12 genes.

1. Chorismate pyruvate lyase, EC 4.1.3.40
   chorismate => 4-hydroxybenzoate + Pyruvate  (cytosol)

2. Hydroxybenzoate octaprenyltransferase, EC 2.5.1.39
   4-hydroxybenzoate + all-trans-Octaprenyl diphosphate => 3-Octaprenyl-4-hydroxybenzoate + Diphosphate  (cytosol)

3. Octaprenyl-hydroxybenzoate decarboxylase, EC 4.1.1.-
   3-Octaprenyl-4-hydroxybenzoate + H+ => 2-Octaprenylphenol + CO2  (cytosol)
   Genes: WP_016267449.1

4. 2-Octaprenylphenol hydroxylase (anaerobic)
   2-Octaprenylphenol + 2 ATP + 3 H2O + NAD+ => 2-Octaprenyl-6-hydroxyphenol + 2 ADP + 3 H+ + NADH + 2 phosphate  (cytosol)

5. 2-octaprenyl-6-hydroxyphenol methylase, EC 2.1.1.222, 2.1.1.64
   2-Octaprenyl-6-hydroxyphenol + S-Adenosyl-L-methionine => 2-Octaprenyl-6-methoxyphenol + S-Adenosyl-L-homocysteine + H+  (cytosol)
   Genes: 1235785.3.3606_11.peg or 1235785.3.3606_11.peg

6. 2-octaprenyl-6-methoxyphenol hydroxylase (anaerobic), EC 1.14.13.-
   2-Octaprenyl-6-methoxyphenol + 2 ATP + 3 H2O + NAD+ => 2-Octaprenyl-6-methoxy-1,4-benzoquinol + 2 ADP + 3 H+ + NADH + 2 phosphate  (cytosol)

7. 2-Octaprenyl-6-methoxy-benzoquinol methylase, EC 2.1.1.201
   2-Octaprenyl-6-methoxy-1,4-benzoquinol + S-Adenosyl-L-methionine => 2-Octaprenyl-3-methyl-6-methoxy- 1,4-benzoquinol + S-Adenosyl-L-homocysteine + H+  (cytosol)

8. 2-Octaprenyl-3-methyl-6-methoxy-1,4-benzoquinol hydroxylase (anaerobic), EC 1.14.13.-
   2-Octaprenyl-3-methyl-6-methoxy- 1,4-benzoquinol + 2 ATP + 3 H2O + NAD+ => 2-Octaprenyl-3-methyl-5-hydroxy-6-methoxy-1,4-benzoquinol + 2 ADP + 3 H+ + NADH + 2 phosphate  (cytosol)

9. 3-Dimethylubiquinonol 3-methyltransferase, EC 2.1.1.64
   2-Octaprenyl-3-methyl-5-hydroxy-6-methoxy-1,4-benzoquinol + S-Adenosyl-L-methionine => S-Adenosyl-L-homocysteine + H+ + Ubiquinol-8  (cytosol)

10. S-adenosylmethione:2-demthylmenaquinone methyltransferase (menaquinone 8)
   2-Demethylmenaquinone 8 + S-Adenosyl-L-methionine <=> S-Adenosyl-L-homocysteine + H+ + Menaquinone 8  (cytosol)
   Genes: 1235785.3.2577.peg

11. 3-demethylubiquinone-9 3-o-methyltransferase, EC 2.1.1.64
   S-Adenosyl-L-methionine + 2-Octaprenyl-3-methyl-5-hydroxy-6-methoxy-1,4-benzoquinone <=> S-Adenosyl-L-homocysteine + Ubiquinone-8  (cytosol)
   Genes: 1235785.3.3606_11.peg or 1235785.3.3606_11.peg

12. isochorismate synthase, EC 5.4.99.6
   chorismate <=> Isochorismate  (cytosol)
   Genes: 1235785.3.2015.peg

13. 2-succinyl-5-enolpyruvyl-6-hydroxy-3-cyclohexene-1-carboxylic-acid synthase, EC 2.2.1.9
   2-Oxoglutarate + H+ + Isochorismate => 2-Succinyl-5-enolpyruvyl-6-hydroxy-3-cyclohexene-1-carboxylate + CO2  (cytosol)
   Genes: 1235785.3.2014.peg

14. 2-succinyl-6-hydroxy-2,4-cyclohexadiene-1-carboxylate synthase, EC 4.2.99.20
   2-Succinyl-5-enolpyruvyl-6-hydroxy-3-cyclohexene-1-carboxylate => 2-Succinyl-6-hydroxy-2,4-cyclohexadiene-1-carboxylate + Pyruvate  (cytosol)
   Genes: 1235785.3.2016.peg

15. O-succinylbenzoate-CoA synthase, EC 4.2.1.-
   2-Succinyl-6-hydroxy-2,4-cyclohexadiene-1-carboxylate => H2O + o-Succinylbenzoate  (cytosol)
   Genes: 1235785.3.2012.peg

16. o-succinylbenzoate-CoA ligase, EC 6.2.1.26
   ATP + CoA + o-Succinylbenzoate => AMP + Diphosphate + O-Succinylbenzoyl-CoA  (cytosol)
   Genes: 1235785.3.2011.peg

17. 1,4-dihydroxy-2-naphthoyl-CoA synthase
   H+ + O-Succinylbenzoyl-CoA => 1,4-Dihydroxy-2-naphthoyl-CoA + H2O  (cytosol)
   Genes: C799_RS13575

18. naphthoate synthase, EC 4.1.3.36
   O-Succinylbenzoyl-CoA => CoA + 1,4-Dihydroxy-2-naphthoate  (cytosol)
   Genes: 1235785.3.2013.peg

19. 1,4-dihydroxy-2-naphthoate octaprenyltransferase (EC 2.5.1.74)
   1,4-Dihydroxy-2-naphthoate + Phytyl diphosphate <=> CO2 + Demethylphylloquinone + H+ + Diphosphate  (cytosol)
   Genes: WP_016269586.1

20. 1,4-dihydroxy-2-naphthoate octaprenyltransferase
   1,4-Dihydroxy-2-naphthoate + all-trans-Octaprenyl diphosphate => 2-Demethylmenaquinone 8 + CO2 + H+ + Diphosphate  (cytosol)
   Genes: 1235785.3.4321.peg

21. 1,4-dihydroxy-2-naphthoate octaprenyltransferase, EC 2.5.1.74
   1,4-Dihydroxy-2-naphthoate + H+ + all-trans-Octaprenyl diphosphate => 2-Demethylmenaquinol 8 + CO2 + Diphosphate  (cytosol)
   Genes: WP_016269586.1

22. S-adenosylmethione:2-demthylmenaquinole methyltransferase (menaquinone 8), EC 2.1.1.163
   2-Demethylmenaquinol 8 + S-Adenosyl-L-methionine => S-Adenosyl-L-homocysteine + H+ + Menaquinol 8  (cytosol)

Genes: 1235785.3.2577.peg, WP_016269586.1, 1235785.3.4321.peg, C799_RS13575, 1235785.3.3606_11.peg, 1235785.3.2015.peg, 1235785.3.2013.peg, WP_016267449.1, 1235785.3.2014.peg, 1235785.3.2016.peg, 1235785.3.2011.peg, 1235785.3.2012.peg

Subsystem: Ubiquinone and other terpenoid-quinone biosynthesis